One subsystem of Stanieria-Cyanosphaera (paromita98/RECONSTRUCTION-OF-GENOME-SCALE-METABOLIC-MODEL), a genome-scale metabolic model of Stanieria cyanosphaera: 8 reactions and 5 genes.

reaction | equation | compartment | EC | gene rule | PMID
Phosphoenolpyruvate:UDP-N-acetyl-D-glucosamine 1-carboxyvinyl-transferase | Phosphoenolpyruvate + UDP-N-acetylglucosamine → Phosphate + UDP-N-acetylglucosamine enolpyruvate | cytosol | 2.5.1.7 | NC_019748_1_4987562_4986309 | -
UDP-N-acetylmuramate:NADP+ oxidoreductase | H+ + NADH + UDP-N-acetylglucosamine enolpyruvate → NAD + UDP-MurNAc | cytosol | 1.3.1.98, 1.1.1.158 | NC_019748_1_270300_271181 | -
UDP-N-acetylmuramate:L-alanine ligase (ADP-forming) | ATP + L-Alanine + UDP-MurNAc → Phosphate + H+ + ADP + UDP-N-acetylmuramoyl-L-alanine | cytosol | 6.3.2.8 | NC_019748_1_268599_270062 | -
UDP-N-acetylmuramate:NADP+ oxidoreductase | H+ + NADPH + UDP-N-acetylglucosamine enolpyruvate → NADP + UDP-MurNAc | cytosol | 1.3.1.98, 1.1.1.158 | NC_019748_1_270300_271181 | -
D-AlanineD-Alanine ligase (ADP-forming) | ATP + 2 D-Alanine → Phosphate + H+ + ADP + Ala-Ala | cytosol | 6.3.2.4 | NC_019748_1_3900135_3901178 | -
UDP-N-acetylmuramoyl-L-alanyl-D-glutamyl-L-lysine:alanyl-D-alanine ligase (ADP-forming) | ATP + Ala-Ala + UDP-N-acetylmuramoyl-L-alanyl-D-glutamyl-L-lysine → Phosphate + H+ + ADP + UDP-N-acetylmuramoyl-L-alanyl-D-glutamyl-L-lysyl-D-alanyl-D-alanine | cytosol | 6.3.2.10 | - | -
UDP-N-acetylmuramoyl-L-alanyl-D-glutamyl-meso-2,6-diaminoheptanedioate:D-alanyl-D-alanine ligase(ADP-forming) | ATP + Ala-Ala + UDP-N-acetylmuramoyl-L-alanyl-D-gamma-glutamyl-meso-2-6-diaminopimelate → Phosphate + H+ + ADP + UDP-N-acetylmuramoyl-L-alanyl-D-glutamyl-6-carboxy-L-lysyl-D-alanyl- D-alanine | cytosol | 6.3.2.10 | - | -
UDP-N-acetylmuramoyl-L-alanyl-D-glutamate:(L)-meso-2,6-diaminoheptanedioate gamma-ligase (ADP-forming) | ATP + meso-2,6-Diaminopimelate + UDP-N-acetylmuramoyl-L-alanyl-D-glutamate → Phosphate + H+ + ADP + UDP-N-acetylmuramoyl-L-alanyl-D-gamma-glutamyl-meso-2-6-diaminopimelate | cytosol | 6.3.2.13 | NC_019748_1_4368867_4367377 | -

Subsystem: UDP-N-acetylmuramoyl-pentapeptide biosynthesis III (meso-diaminopimelate containing)